poly(glycerol phosphate) wall teichoic acid biosynthesis in an organism or community that the file does not name
Subsystem of C_acetobutylicum (DriesClose/Validation-PaRMMoSaHN), a genome-scale metabolic model of an organism or community that the file does not name. It holds 8 reactions and 24 genes.

- H2O + ATP => Phosphate + H+ + ADP in the cytosol. ATP phosphohydrolase (protein-secreting) (EC 7.1.2.2, 3.6.3.14), encoded by ((BCPNCO_11080 or BCPNCO_14665) and BCPNCO_14675) or BCPNCO_00620 or BCPNCO_04655 or BCPNCO_08355 or BCPNCO_08820 or BCPNCO_10250 or BCPNCO_11895 or BCPNCO_12245 or BCPNCO_12250 or BCPNCO_14115 or BCPNCO_14120 or BCPNCO_14570 or BCPNCO_16550 or BCPNCO_16770 or BCPNCO_16775 or BCPNCO_17445 or BCPNCO_17450 or BCPNCO_18495 or BCPNCO_19485.
- H2O + UDP-N-acetylglucosamine => UDP + N-Acetyl-D-mannosamine in the cytosol. UDP-N-acetyl-D-glucosamine 2-epimerase (EC 5.1.3.14), encoded by BCPNCO_14710 or BCPNCO_15645.
- UDP-N-acetylglucosamine <=> UDP-N-acetyl-D-mannosamine in the cytosol. UDP-N-acetyl-D-glucosamine 2-epimerase (EC 5.1.3.14), encoded by BCPNCO_14710 or BCPNCO_15645.
- H2O + UDP-N-acetyl-D-mannosamine => UDP + N-Acetyl-D-mannosamine in the cytosol. N-acetyl-D-mannosamine N-acetylmannosaminohydrolase (EC 5.1.3.14), encoded by BCPNCO_14710 or BCPNCO_15645.
- Prenol-45n teichoic acid + Peptidoglycan polymer (n-1 subunits) <=> H+ + Undecaprenylphosphate + glycerol teichoic acid (n=45), linked, unsubstituted in the cytosol. Teichoic acid (unsubstituted) export (EC 7.5.2.4, 3.6.3.40), encoded by BCPNCO_11895.
- UDP-N-acetylglucosamine + Undecaprenylphosphate <=> UMP + Undecaprenyl diphospho N-acetyl-glucosamine in the cytosol. UDP-N-acetyl-D-glucosamine:undecaprenyl-phosphate N-acetyl-D-glucosamine phosphotransferase (EC 2.7.8.33), encoded by BCPNCO_14715.
- Peptidoglycan polymer (n-1 subunits) + Prenol-45n teichoic acid-glucose substituted <=> H+ + Undecaprenylphosphate + glycerol teichoic acid (n=45), linked, glucose substituted in the cytosol. Teichoic acid (glucose substituted) export (EC 7.5.2.4, 3.6.3.40), encoded by BCPNCO_11895.
- Peptidoglycan polymer (n-1 subunits) + Prenol-45n teichoic acid-alanine substituted <=> H+ + Undecaprenylphosphate + glycerol teichoic acid (n=45), linked, D-ala substituted in the cytosol. Teichoic acid (D-alanine substituted) export (EC 7.5.2.4, 3.6.3.40), encoded by BCPNCO_11895.